C5-Branched dibasic acid metabolism in an organism or community that the file does not name
Subsystem of Model Exported from COBRA Toolbox (emilpaulitz/PCM), a genome-scale metabolic model of an organism or community that the file does not name. It holds 4 reactions and 3 genes.

reaction | equation | compartment | EC | gene rule | PMID
(2R,3S)-3-methylmalate:NAD+ oxidoreductase | NADH + CO2, carbon dioxide + 2 H+, proton + 2-Oxobutanoate <=> NAD+ + D-erythro-3-Methylmalate | chloroplast | 1.1.1.85 | At1g31180 or At1g80560 or At5g14200 | -
(R)-2-methylmalate hydro-lyase (2-methylmaleate-forming) | (R)-2-Methylmalate => H2O, water + 2-Methylmaleate | chloroplast | 4.2.1.35 | - | -
2-methylmaleate hydratase; | H2O, water + 2-Methylmaleate => D-erythro-3-Methylmalate | chloroplast | 4.2.1.35 | - | -
rxn05109 | H2O, water + Pyruvate + [FA0705] CoA 2:0 [Acetyl coenzyme A] + H+, proton => CoA + (R)-2-Methylmalate | chloroplast | 2.3.3.21 | - | -